Galactose Degradation/Leloir Pathway (SMP0447876)

Organism: Bacteroides coprocola
Category: Metabolite Pathway / Metabolic
Propagated by homology from SMP0000903

Summary
The degradation of galactose, also known as Leloir pathway, requires 3 main enzymes once Beta-D-galactose has been converted to galactose through an Aldose-1-epimerase. These are: galactokinase , galactose-1-phosphate uridylyltransferase and UDP-glucose 4-epimerase. Beta-D-galactose can be uptaken from the environment through a galactose proton symporter. It can also be produced by lactose degradation involving a lactose permease to uptake lactose from the environment and a beta-galactosidase to turn lactose into Beta-D-galactose. Galactose is degraded through the following process: Beta-D-galactose is introduced into the cytoplasm through a galactose proton symporter, or it can be synthesized from an alpha lactose that is introduced into the cytoplasm through a lactose permease. Alpha lactose interacts with water through a beta-galactosidase resulting in a beta-D-glucose and beta-D-galactose. Beta-D-galactose is isomerized into D-galactose. D-Galactose undergoes phosphorylation through a galactokinase, hence producing galactose 1 phosphate. On the other side of the pathway, a gluose-1-phosphate (product of the interaction of alpha-D-glucose 6-phosphate with a phosphoglucomutase resulting in a alpha-D-glucose-1-phosphate, an isomer of Glucose 1-phosphate, or an isomer of Beta-D-glucose 1-phosphate) interacts with UTP and a hydrogen ion in order to produce a uridine diphosphate glucose. This is followed by the interaction of galactose-1-phosphate with an established amount of uridine diphosphate glucose through a galactose-1-phosphate uridylyltransferase, which in turn output a glucose-1-phosphate and a uridine diphosphate galactose. The glucose -1-phosphate is transformed into a uridine diphosphate glucose through UTP--glucose-1-phosphate uridylyltransferase. The product, uridine diphosphate glucose, can undergo a reversible reaction in which it can be turned into uridine diphosphategalactose through an UDP-glucose 4-epimerase, and so the cycle can keep going as long as more lactose or galactose is imported into the cell.